# Phosphatidylethanolamine Biosynthesis PE(22:2(13Z,16Z)/22:4(7Z,10Z,13Z,16Z)) (SMP0071693, PW072709)

Organism: Mus musculus
Category: Metabolite Pathway / Metabolic
Propagated by homology from PW016588

## Description
Phosphatidylethanolamines (PE) are a class of phospholipids that incorporate a phosphoric acid headgroup into a diacylglycerol backbone. They are the second most abundant phospholipid in eukaryotic cell membranes, and contrary to phosphatidylcholine, it is concentrated with phosphatidylserine in the cell membrane's inner leaflet. In the visualization, all enzymes that are dark green in colour are membrane-localized. The first pathway synthesizes phosphatidylethanolamine from ethanolamine via the Kennedy pathway. First, the cytosol-localized enzyme choline/ethanolamine kinase catalyzes the conversion of choline into phosphocholine. Second, choline-phosphate cytidylyltransferase, localized to the endoplasmic reticulum membrane, catalyzes the conversion of phosphocholine to CDP-choline. Last, choline/ethanolaminephosphotransferase catalyzes phosphatidylcholine biosynthesis from CDP-choline. It requires either magnesium or manganese ions as cofactors. Phosphatidylethanolamine is also synthesized from phosphatidylserine at the mitochondrial inner membrane by phosphatidylserine decarboxylase. Phosphatidylserine, itself, is synthesized using a base-exchange reaction with phosphatidylcholine. This reaction is catalyzed by phosphatidylserine synthase which is located in the endoplasmic reticulum membrane.

## Steps
1. PC(22:2(13Z,16Z)/22:4(7Z,10Z,13Z,16Z)) + L-Serine => PS(22:2(13Z,16Z)/22:4(7Z,10Z,13Z,16Z)) + Choline; enzyme: Phosphatidylserine synthase 1 (Ptdss1); EC 2.7.8.-
2. Transport: PS(22:2(13Z,16Z)/22:4(7Z,10Z,13Z,16Z)) [Endoplasmic Reticulum Membrane] => PS(22:2(13Z,16Z)/22:4(7Z,10Z,13Z,16Z)) [Mitochondrial Inner Membrane]
3. PS(22:2(13Z,16Z)/22:4(7Z,10Z,13Z,16Z)) => PE(22:2(13Z,16Z)/22:4(7Z,10Z,13Z,16Z)) + Carbon dioxide; enzyme: Phosphatidylserine decarboxylase proenzyme, mitochondrial (Pisd)
4. Transport: PE(22:2(13Z,16Z)/22:4(7Z,10Z,13Z,16Z)) [Endoplasmic Reticulum Membrane] => PE(22:2(13Z,16Z)/22:4(7Z,10Z,13Z,16Z)) [Mitochondrial Inner Membrane]
5. Ethanolamine + Adenosine triphosphate => Adenosine diphosphate + Hydrogen Ion + O-Phosphoethanolamine; enzyme: Choline kinase alpha (Chka); EC 2.7.1.82
6. Cytidine triphosphate + O-Phosphoethanolamine => CDP-Ethanolamine + Pyrophosphate; enzyme: Ethanolamine-phosphate cytidylyltransferase (Pcyt2); EC 2.7.7.14
7. DG(22:2(13Z,16Z)/22:4(7Z,10Z,13Z,16Z)/0:0) + CDP-Ethanolamine => Cytidine monophosphate + PE(22:2(13Z,16Z)/22:4(7Z,10Z,13Z,16Z)); enzyme: Choline/ethanolaminephosphotransferase 1 (Cept1)

## Linked pathways
Phosphatidylcholine Biosynthesis via PC(22:2(13Z,16Z)/22:4(7Z,10Z,13Z,16Z))

## Proteins
Phosphatidylserine synthase 1 (Ptdss1, Q99LH2); Ethanolamine-phosphate cytidylyltransferase (Pcyt2, Q922E4); Choline kinase alpha (Chka, O54804); Choline/ethanolaminephosphotransferase 1 (Cept1, Q8BGS7); Phosphatidylserine decarboxylase proenzyme, mitochondrial (Pisd, Q8BSF4)

## Metabolites
Adenosine diphosphate; Adenosine triphosphate; CDP-Ethanolamine; Carbon dioxide; Choline; Cytidine monophosphate; Cytidine triphosphate; DG(22:2(13Z,16Z)/22:4(7Z,10Z,13Z,16Z)/0:0); Ethanolamine; Hydrogen Ion; L-Serine; O-Phosphoethanolamine; PC(22:2(13Z,16Z)/22:4(7Z,10Z,13Z,16Z)); PE(22:2(13Z,16Z)/22:4(7Z,10Z,13Z,16Z)); PS(22:2(13Z,16Z)/22:4(7Z,10Z,13Z,16Z)); Pyrophosphate

## References
PMID 19468303, PMID 15489334, PMID 15161093, PMID 21183079, PMID 10432300, PMID 16141072, PMID 6862014